miBC2022_Adlercreutzia_murintestinalis_DSM112345-draft (thh32/MiMiC2): (5Z)-dodecenoate biosynthesis II
Organism: an organism or community that the file does not name
49 reactions and 5 genes.

1. Butyryl-[acyl-carrier protein]:malonyl-CoA C-acyltransferase(decarboxylating, oxoacyl- and enoyl-reducing) (rxn05322_c0), EC 1.3.1.9
   H+ + NADH + But-2-enoyl-[acyl-carrier protein] → NAD + Butyryl-ACP  (cytosol)
   Genes: NODE_11_length_80567_cov_14.797304_58641_60164 or NODE_1_length_149582_cov_16.118143_54638_53721

2. butyryl-[acyl-carrier protein]:malonyl-[acyl-carrier-protein] C-acyltransferase (decarboxylating) (rxn05346_c0), EC 2.3.1.179, 2.3.1.41
   H+ + Butyryl-ACP + Malonyl-acyl-carrierprotein- → CO2 + 3-Oxohexanoyl-[acp] + ACP  (cytosol)
   Genes: NODE_11_length_80567_cov_14.797304_58641_60164 or NODE_15_length_57909_cov_14.628095_39727_38618 or NODE_1_length_149582_cov_16.118143_55852_57111

3. (3R)-3-Hydroxyhexanoyl-[acyl-carrier-protein]:NADP+ oxidoreductase (rxn05337_c0), EC 1.1.1.100
   NADP + D-3-Hydroxyhexanoyl-[acp] ⇌ H+ + NADPH + 3-Oxohexanoyl-[acp]  (cytosol)
   Genes: NODE_11_length_80567_cov_14.797304_58641_60164 or NODE_1_length_149582_cov_16.118143_55079_55813

4. Dodecanoyl-[acyl-carrier protein]:malonyl-CoA C-acyltransferase(decarboxylating, oxoacyl- and enoyl-reducing) (rxn05324_c0), EC 1.3.1.9
   H+ + NADH + (2E)-Dodecenoyl-[acp] → NAD + Dodecanoyl-ACP  (cytosol)
   Genes: NODE_11_length_80567_cov_14.797304_58641_60164 or NODE_1_length_149582_cov_16.118143_54638_53721

5. dodecanoyl-[acyl-carrier-protein]:malonyl-[acyl-carrier-protein] C-acyltransferase (decarboxylating) (rxn05345_c0), EC 2.3.1.179, 2.3.1.41
   H+ + Dodecanoyl-ACP + Malonyl-acyl-carrierprotein- → CO2 + 3-oxotetradecanoyl-acp + ACP  (cytosol)
   Genes: NODE_11_length_80567_cov_14.797304_58641_60164 or NODE_15_length_57909_cov_14.628095_39727_38618 or NODE_1_length_149582_cov_16.118143_55852_57111

6. (3R)-3-Hydroxytetradecanoyl-[acyl-carrier-protein]:NADP+ oxidoreductase (rxn05342_c0), EC 1.1.1.100
   NADP + HMA ⇌ H+ + NADPH + 3-oxotetradecanoyl-acp  (cytosol)
   Genes: NODE_11_length_80567_cov_14.797304_58641_60164 or NODE_1_length_149582_cov_16.118143_55079_55813

7. (3R)-3-Hydroxybutanoyl-[acyl-carrier-protein] hydro-lyase (rxn05330_c0), EC 2.3.1.86
   D-3-Hydroxyhexanoyl-[acp] ⇌ H2O + (2E)-Hexenoyl-[acp]  (cytosol)
   Genes: NODE_11_length_80567_cov_14.797304_58641_60164

8. Hexanoyl-[acyl-carrier protein]:malonyl-CoA C-acyltransferase(decarboxylating, oxoacyl- and enoyl-reducing) (rxn05326_c0), EC 1.3.1.9
   H+ + NADH + (2E)-Hexenoyl-[acp] → NAD + Hexanoyl-ACP  (cytosol)
   Genes: NODE_11_length_80567_cov_14.797304_58641_60164 or NODE_1_length_149582_cov_16.118143_54638_53721

9. hexanoyl-[acyl-carrier protein]:malonyl-[acyl-carrier-protein] C-acyltransferase (decarboxylating) (rxn05350_c0), EC 2.3.1.179, 2.3.1.41
   H+ + Hexanoyl-ACP + Malonyl-acyl-carrierprotein- → CO2 + 3-oxooctanoyl-acp + ACP  (cytosol)
   Genes: NODE_11_length_80567_cov_14.797304_58641_60164 or NODE_15_length_57909_cov_14.628095_39727_38618 or NODE_1_length_149582_cov_16.118143_55852_57111

10. (3R)-3-Hydroxyoctanoyl-[acyl-carrier-protein]:NADP+ oxidoreductase (rxn05341_c0), EC 1.1.1.100
   NADP + (R)-3-Hydroxyoctanoyl-[acyl-carrier protein] ⇌ H+ + NADPH + 3-oxooctanoyl-acp  (cytosol)
   Genes: NODE_11_length_80567_cov_14.797304_58641_60164 or NODE_1_length_149582_cov_16.118143_55079_55813

11. (3R)-3-Hydroxypalmitoyl-[acyl-carrier-protein] hydro-lyase (rxn05332_c0), EC 2.3.1.86
   R-3-hydroxypalmitoyl-acyl-carrierprotein- ⇌ H2O + (2E)-Hexadecenoyl-[acp]  (cytosol)
   Genes: NODE_11_length_80567_cov_14.797304_58641_60164

12. Hexadecanoyl-[acyl-carrier protein]:malonyl-CoA C-acyltransferase(decarboxylating, oxoacyl- and enoyl-reducing) (rxn05328_c0), EC 1.3.1.9
   H+ + NADH + (2E)-Hexadecenoyl-[acp] → NAD + hexadecanoyl-acp  (cytosol)
   Genes: NODE_11_length_80567_cov_14.797304_58641_60164 or NODE_1_length_149582_cov_16.118143_54638_53721

13. trans hexadecenoyl-[acp] reductase (rxn08392_c0), EC 1.3.1.9
   H+ + NADH + (2E)-Hexadecenoyl-[acp] → NAD + Palmitoyl-ACP  (cytosol)
   Genes: NODE_1_length_149582_cov_16.118143_54638_53721

14. 3-oxoacyl-[acyl-carrier-protein] synthase (n-C18:0) (rxn08001_c0), EC 2.3.1.179, 2.3.1.41
   H+ + Malonyl-acyl-carrierprotein- + Palmitoyl-ACP → CO2 + ACP + 3-Oxooctadecanoyl-[acyl-carrier protein]  (cytosol)
   Genes: NODE_1_length_149582_cov_16.118143_55852_57111

15. 3-oxoacyl-[acyl-carrier-protein] reductase (n-C18:0) (rxn07992_c0), EC 1.1.1.100
   H+ + NADPH + 3-Oxooctadecanoyl-[acyl-carrier protein] ⇌ NADP + R-3-Hydroxyoctadecanoyl-acyl-carrierprotein-  (cytosol)
   Genes: NODE_1_length_149582_cov_16.118143_55079_55813

16. (3R)-3-Hydroxybutanoyl-[acyl-carrier-protein] hydro-lyase (rxn05334_c0), EC 2.3.1.86
   (R)-3-Hydroxyoctanoyl-[acyl-carrier protein] → H2O + (2E)-Octenoyl-[acp]  (cytosol)
   Genes: NODE_11_length_80567_cov_14.797304_58641_60164

17. Octanoyl-[acyl-carrier protein]:malonyl-CoA C-acyltransferase(decarboxylating, oxoacyl- and enoyl-reducing) (rxn05325_c0), EC 1.3.1.9
   H+ + NADH + (2E)-Octenoyl-[acp] → NAD + Octanoyl-ACP  (cytosol)
   Genes: NODE_11_length_80567_cov_14.797304_58641_60164 or NODE_1_length_149582_cov_16.118143_54638_53721

18. Octanoyl-[acyl-carrier protein]:malonyl-[acyl-carrier-protein] C-acyltransferase (decarboxylating) (rxn05343_c0), EC 2.3.1.179, 2.3.1.41
   H+ + Octanoyl-ACP + Malonyl-acyl-carrierprotein- → CO2 + 3-oxodecanoyl-acp + ACP  (cytosol)
   Genes: NODE_11_length_80567_cov_14.797304_58641_60164 or NODE_15_length_57909_cov_14.628095_39727_38618 or NODE_1_length_149582_cov_16.118143_55852_57111

19. (3R)-3-Hydroxydecanoyl-[acyl-carrier-protein]:NADP+ oxidoreductase (rxn05338_c0), EC 1.1.1.100
   H+ + NADPH + 3-oxodecanoyl-acp → NADP + (R)-3-Hydroxydecanoyl-[acyl-carrier protein]  (cytosol)
   Genes: NODE_11_length_80567_cov_14.797304_58641_60164 or NODE_1_length_149582_cov_16.118143_55079_55813

20. (3R)-3-Hydroxybutanoyl-[acyl-carrier-protein] hydro-lyase (rxn05333_c0), EC 2.3.1.86
   (R)-3-Hydroxydecanoyl-[acyl-carrier protein] ⇌ H2O + (2E)-Decenoyl-[acp]  (cytosol)
   Genes: NODE_11_length_80567_cov_14.797304_58641_60164

21. Decanoyl-[acyl-carrier protein]:malonyl-CoA C-acyltransferase(decarboxylating, oxoacyl- and enoyl-reducing) (rxn05327_c0), EC 1.3.1.9
   H+ + NADH + (2E)-Decenoyl-[acp] → NAD + Decanoyl-ACP  (cytosol)
   Genes: NODE_11_length_80567_cov_14.797304_58641_60164 or NODE_1_length_149582_cov_16.118143_54638_53721

22. Decanoyl-[acyl-carrier protein]:malonyl-[acyl-carrier-protein] C-acyltransferase (decarboxylating) (rxn05348_c0), EC 2.3.1.179, 2.3.1.41
   H+ + Decanoyl-ACP + Malonyl-acyl-carrierprotein- → CO2 + 3-oxododecanoyl-acp + ACP  (cytosol)
   Genes: NODE_11_length_80567_cov_14.797304_58641_60164 or NODE_15_length_57909_cov_14.628095_39727_38618 or NODE_1_length_149582_cov_16.118143_55852_57111

23. (3R)-3-Hydroxydodecanoyl-[acyl-carrier-protein]:NADP+ oxidoreductase (rxn05340_c0), EC 1.1.1.100
   NADP + D-3-Hydroxydodecanoyl-[acp] ⇌ H+ + NADPH + 3-oxododecanoyl-acp  (cytosol)
   Genes: NODE_11_length_80567_cov_14.797304_58641_60164 or NODE_1_length_149582_cov_16.118143_55079_55813

24. (3R)-3-Hydroxypalmitoyl-[acyl-carrier-protein] hydro-lyase (rxn05335_c0), EC 2.3.1.86
   HMA ⇌ H2O + (2E)-Tetradecenoyl-[acp]  (cytosol)
   Genes: NODE_11_length_80567_cov_14.797304_58641_60164

25. Tetradecanoyl-[acyl-carrier protein]:malonyl-CoA C-acyltransferase(decarboxylating, oxoacyl- and enoyl-reducing) (rxn05323_c0), EC 1.3.1.9
   H+ + NADH + (2E)-Tetradecenoyl-[acp] → NAD + Myristoyl-ACP  (cytosol)
   Genes: NODE_11_length_80567_cov_14.797304_58641_60164 or NODE_1_length_149582_cov_16.118143_54638_53721

26. Tetradecanoyl-[acyl-carrier protein]:malonyl-[acyl-carrier-protein] C-acyltransferase (decarboxylating) (rxn05344_c0), EC 2.3.1.179, 2.3.1.41
   H+ + Myristoyl-ACP + Malonyl-acyl-carrierprotein- → CO2 + 3-oxohexadecanoyl-acp + ACP  (cytosol)
   Genes: NODE_11_length_80567_cov_14.797304_58641_60164 or NODE_15_length_57909_cov_14.628095_39727_38618 or NODE_1_length_149582_cov_16.118143_55852_57111

27. (3R)-3-Hydroxypalmitoyl-[acyl-carrier-protein]:NADP+ oxidoreductase (rxn05336_c0), EC 1.1.1.100
   NADP + R-3-hydroxypalmitoyl-acyl-carrierprotein- ⇌ H+ + NADPH + 3-oxohexadecanoyl-acp  (cytosol)
   Genes: NODE_11_length_80567_cov_14.797304_58641_60164 or NODE_1_length_149582_cov_16.118143_55079_55813

28. (3R)-3-Hydroxybutanoyl-[acyl-carrier protein]:NADP+ oxidoreductase (rxn05339_c0), EC 1.1.1.100
   NADP + (R)-3-Hydroxybutanoyl-[acyl-carrier protein] ⇌ H+ + NADPH + Acetoacetyl-ACP  (cytosol)
   Genes: NODE_11_length_80567_cov_14.797304_58641_60164 or NODE_1_length_149582_cov_16.118143_55079_55813

29. acyl-[acyl-carrier-protein]:NAD+ oxidoreductase (rxn05994_c0), EC 1.3.1.9
   H+ + NADH + trans-2,3-Dehydroacyl-[acyl-carrier protein] → NAD + Acyl-[acyl-carrier protein]  (cytosol)
   Genes: NODE_1_length_149582_cov_16.118143_54638_53721

30. rxn07579 (rxn07579_c0), EC 1.3.1.9
   H+ + NADH + (2E)-Octadecenoyl-[acp] → NAD + Stearoyl-[acyl-carrier protein]  (cytosol)
   Genes: NODE_1_length_149582_cov_16.118143_54638_53721

31. 3-oxoacyl-[acyl-carrier-protein] synthase (n-C12:1) (rxn07997_c0), EC 2.3.1.179, 2.3.1.41
   H+ + Malonyl-acyl-carrierprotein- + cis-dec-3-enoyl-[acyl-carrier protein] → CO2 + ACP + 3-oxo-cis-dodec-5-enoyl-[acyl-carrier protein]  (cytosol)
   Genes: NODE_1_length_149582_cov_16.118143_55852_57111

32. 3-oxoacyl-[acyl-carrier-protein] reductase (n-C12:1) (rxn07987_c0), EC 1.1.1.100
   H+ + NADPH + 3-oxo-cis-dodec-5-enoyl-[acyl-carrier protein] ⇌ NADP + (R)-3-hydroxy-cis-dodec-5-enoyl-[acyl-carrier protein]  (cytosol)
   Genes: NODE_1_length_149582_cov_16.118143_55079_55813

33. enoyl-[acyl-carrier-protein] reductase (NADH) (n-C12:1) (rxn08386_c0), EC 1.3.1.9
   H+ + NADH + trans-3-cis-5-dodecenoyl-[acyl-carrier protein] ⇌ NAD + cis-dodec-5-enoyl-[acyl-carrier protein]  (cytosol)
   Genes: NODE_1_length_149582_cov_16.118143_54638_53721

34. 3-oxoacyl-[acyl-carrier-protein] synthase (n-C14:1) (rxn07998_c0), EC 2.3.1.179, 2.3.1.41
   H+ + Malonyl-acyl-carrierprotein- + cis-dodec-5-enoyl-[acyl-carrier protein] → CO2 + ACP + 3-oxo-cis-myristol-7-eoyl-[acyl-carrier protein]  (cytosol)
   Genes: NODE_1_length_149582_cov_16.118143_55852_57111

35. 3-oxoacyl-[acyl-carrier-protein] reductase (n-C14:1) (rxn07989_c0), EC 1.1.1.100
   H+ + NADPH + 3-oxo-cis-myristol-7-eoyl-[acyl-carrier protein] ⇌ NADP + (R)-3-hydroxy-cis-myristol-7-eoyl-[acyl-carrier protein]  (cytosol)
   Genes: NODE_1_length_149582_cov_16.118143_55079_55813

36. enoyl-[acyl-carrier-protein] reductase (NADH) (n-C14:1) (rxn08390_c0), EC 1.3.1.9
   H+ + NADH + trans-3-cis-7-myristoleoyl-[acyl-carrier protein] ⇌ NAD + Tetradecenoyl-ACP  (cytosol)
   Genes: NODE_1_length_149582_cov_16.118143_54638_53721

37. 3-oxoacyl-[acyl-carrier-protein] synthase (n-C16:1) (rxn08000_c0), EC 2.3.1.179, 2.3.1.41
   H+ + Malonyl-acyl-carrierprotein- + Tetradecenoyl-ACP → CO2 + ACP + 3-oxo-cis-palm-9-eoyl-[acyl-carrier protein]  (cytosol)
   Genes: NODE_1_length_149582_cov_16.118143_55852_57111

38. 3-oxoacyl-[acyl-carrier-protein] reductase (n-C16:1) (rxn07991_c0), EC 1.1.1.100
   H+ + NADPH + 3-oxo-cis-palm-9-eoyl-[acyl-carrier protein] ⇌ NADP + (R)-3-hydroxy-cis-palm-9-eoyl-[acyl-carrier protein]  (cytosol)
   Genes: NODE_1_length_149582_cov_16.118143_55079_55813

39. enoyl-[acyl-carrier-protein] reductase (NADH) (n-C16:1) (rxn08394_c0), EC 1.3.1.9
   H+ + NADH + trans-3-cis-9-palmitoleoyl-[acyl-carrier protein] ⇌ NAD + Hexadecenoyl-ACP  (cytosol)
   Genes: NODE_1_length_149582_cov_16.118143_54638_53721

40. 3-oxoacyl-[acyl-carrier-protein] synthase (n-C18:1) (rxn08002_c0), EC 2.3.1.179, 2.3.1.41
   H+ + Malonyl-acyl-carrierprotein- + Hexadecenoyl-ACP → CO2 + ACP + 3-oxo-cis-vacc-11-enoyl-[acyl-carrier protein]  (cytosol)
   Genes: NODE_1_length_149582_cov_16.118143_55852_57111

41. 3-oxoacyl-[acyl-carrier-protein] reductase (n-C18:1) (rxn07993_c0), EC 1.1.1.100
   H+ + NADPH + 3-oxo-cis-vacc-11-enoyl-[acyl-carrier protein] ⇌ NADP + (R)-3-hydroxy-cis-vacc-11-enoyl-[acyl-carrier protein]  (cytosol)
   Genes: NODE_1_length_149582_cov_16.118143_55079_55813

42. enoyl-[acyl-carrier-protein] reductase (NADH) (n-C18:1) (rxn08398_c0), EC 1.3.1.9
   H+ + NADH + trans-3-cis-11-vacceoyl-[acyl-carrier protein] ⇌ NAD + Octadecenoyl-ACP  (cytosol)
   Genes: NODE_1_length_149582_cov_16.118143_54638_53721

43. b-ketoacyl synthetase (Iso-C14:0) (rxn13667_c0), EC 2.3.1.179, 2.3.1.41
   12 H+ + 8 NADPH + 4 Malonyl-acyl-carrierprotein- + Iso-C6:0 ACP → 4 CO2 + 4 H2O + 8 NADP + 4 ACP + Iso-C14:0 ACP  (cytosol)
   Genes: NODE_1_length_149582_cov_16.118143_55852_57111

44. b-ketoacyl synthetase (Iso-C15:0) (rxn13668_c0), EC 2.3.1.179, 2.3.1.41
   12 H+ + 8 NADPH + 4 Malonyl-acyl-carrierprotein- + Iso-C7:0 ACP → 4 CO2 + 4 H2O + 8 NADP + 4 ACP + iso-C15:0 ACP  (cytosol)
   Genes: NODE_1_length_149582_cov_16.118143_55852_57111

45. b-ketoacyl synthetase (C15:0) (rxn13669_c0), EC 2.3.1.179, 2.3.1.41
   15 H+ + 10 NADPH + 5 Malonyl-acyl-carrierprotein- + Fatty Acid (n-C5:0 ACP) → 5 CO2 + 5 H2O + 10 NADP + 5 ACP + pentadecanoyl-ACP (n-C15:0ACP)  (cytosol)
   Genes: NODE_1_length_149582_cov_16.118143_55852_57111

46. b-ketoacyl synthetase (Iso-C16:0) (rxn13671_c0), EC 2.3.1.179, 2.3.1.41
   15 H+ + 10 NADPH + 5 Malonyl-acyl-carrierprotein- + Iso-C6:0 ACP → 5 CO2 + 5 H2O + 10 NADP + 5 ACP + Iso-C16:0 ACP  (cytosol)
   Genes: NODE_1_length_149582_cov_16.118143_55852_57111

47. b-ketoacyl synthetase (C17:0) (rxn13673_c0), EC 2.3.1.179, 2.3.1.41
   18 H+ + 12 NADPH + 6 Malonyl-acyl-carrierprotein- + Fatty Acid (n-C5:0 ACP) → 6 CO2 + 6 H2O + 12 NADP + 6 ACP + heptadecanoyl-ACP (n-C17:0ACP)  (cytosol)
   Genes: NODE_1_length_149582_cov_16.118143_55852_57111

48. MALONYL-ACPDECARBOX-RXN (rxn27984_c0), EC 2.3.1.179, 2.3.1.41
   H+ + Malonyl-acyl-carrierprotein- → CO2 + Acetyl-ACP  (cytosol)
   Genes: NODE_1_length_149582_cov_16.118143_55852_57111

49. Acyl-[acyl-carrier-protein]:malonyl-[acyl-carrier-protein] C-acyltransferase (decarboxylating) (rxn05347_c0), EC 2.3.1.179, 2.3.1.41
   H+ + Malonyl-acyl-carrierprotein- + Acetyl-ACP → CO2 + Acetoacetyl-ACP + ACP  (cytosol)
   Genes: NODE_11_length_80567_cov_14.797304_58641_60164 or NODE_15_length_57909_cov_14.628095_39727_38618 or NODE_1_length_149582_cov_16.118143_55852_57111

Genes: NODE_11_length_80567_cov_14.797304_58641_60164, NODE_1_length_149582_cov_16.118143_54638_53721, NODE_1_length_149582_cov_16.118143_55079_55813, NODE_15_length_57909_cov_14.628095_39727_38618, NODE_1_length_149582_cov_16.118143_55852_57111